One subsystem of 2702.483 (emmamglass/bacterialvaginosis_interactions), a genome-scale metabolic model of Gardnerella vaginalis: 6 reactions and 8 genes.
The model file names no subsystems; reactions are grouped by the subsystem or pathway that their identifiers have in BiGG, VMH, KEGG or MetaCyc, so a group may be only a fragment of its pathway.
The model names genes by KEGG entries, such as pmo:Pmob_0855. These are probably homologs, not this organism's own genes.

reaction | equation | compartment | EC | gene rule | PMID
Hexokinase | D-Glucose + ATP <=> D-glucose-6-phosphate + ADP + H+ | cytosol | 2.7.1.1, 2.7.1.2 | pmo:Pmob_0855 or gvg:HMPREF0421_20174 or gvg:HMPREF0421_20897 | -
1D-myo-inositol-3-phosphate lyase (isomerizing) | 6-O-phosphonato-alpha-D-glucopyranose => Inositol 3-phosphate | cytosol | 5.5.1.4 | gvh:HMPREF9231_1287 | -
Myo-Inositol-1(Or 4)-Monophosphatase | Inositol 3-phosphate + H2O => Phosphate + L-Inositol | cytosol | 3.1.3.25 | gvg:HMPREF0421_20796 | -
Dttp:Alpha-D-Glucose-1-Phosphate Thymidylyltransferase | TTP + Glucose-1-phosphate <=> PPi + dTDPglucose | cytosol | 2.7.7.24 | gvg:HMPREF0421_20399 | -
Dtdp-Glucose 4,6-Dehydratase | dTDPglucose => dTDP-4-oxo-6-deoxy-D-glucose + H2O | cytosol | 4.2.1.46 | gvh:HMPREF9231_1155 | -
dTDP-4-dehydro-6-deoxy-D-glucose 3,5-epimerase | dTDP-4-oxo-6-deoxy-D-glucose <=> dTDP-4-oxo-L-rhamnose | cytosol | 5.1.3.13 | mhos:CXR34_13810 | -

Genes: gvh:HMPREF9231_1155, gvg:HMPREF0421_20796, pmo:Pmob_0855, gvg:HMPREF0421_20174, gvg:HMPREF0421_20897, gvh:HMPREF9231_1287, mhos:CXR34_13810, gvg:HMPREF0421_20399

Subsystem: Streptomycin biosynthesis